One subsystem of HOT1A3_ProkkaAnnotation_nogap_model_SEED_model (wosnat/HOT1A3-model), a genome-scale metabolic model of an organism or community that the file does not name: 8 reactions and 15 genes.
The model file names no subsystems; reactions are grouped by the subsystem or pathway that their identifiers have in BiGG, VMH, KEGG or MetaCyc, so a group may be only a fragment of its pathway.

- Isocitrate -> Succinate + Glyoxalate in the cytosol_0. isocitrate glyoxylate lyase succinate forming (EC 4.1.3.1), encoded by ACZ81_RS13685.
- NAD + Glycerate <-> NADH + H+ + Tartronate semialdehyde in the cytosol_0. Glycerate NAD plus oxidoreductase (EC 1.1.1.60), encoded by ACZ81_RS09945.
- NADP + Glycerate <-> NADPH + H+ + Tartronate semialdehyde in the cytosol_0. Glycerate NADP plus oxidoreductase (EC 1.1.1.60), encoded by ACZ81_RS09945.
- 2 H2O + O2 -> 2 H2O2 in the cytosol_0. hydrogen-peroxide:hydrogen-peroxide oxidoreductase (EC 1.11.1.21, 1.11.1.6), encoded by ACZ81_RS16130 or ACZ81_RS11995 or ACZ81_RS02015 or ACZ81_RS16920.
- H2O + 10-Formyltetrahydrofolate -> Formate + H+ + Tetrahydrofolate in the cytosol_0. 10-Formyltetrahydrofolate amidohydrolase (EC 3.5.1.10), encoded by ACZ81_RS01760.
- NAD + Glycine + Tetrahydrofolate -> NADH + CO2 + NH3 + 5-10-Methylenetetrahydrofolate in the cytosol_0. glycine synthase (EC 1.4.4.2, 1.8.1.4, 2.1.2.10), encoded by ACZ81_RS14460 or ACZ81_RS14645 or ACZ81_RS14470.
- H2O + 2-Phosphoglycolate -> Phosphate + Glycolate in the cytosol_0. 2-Phosphoglycolate phosphohydrolase (EC 3.1.3.18), encoded by ACZ81_RS01535 or ACZ81_RS08500 or ACZ81_RS03010 or ACZ81_RS10880.
- NAD + 1,2-Ethanediol <-> NADH + H+ + Glycolaldehyde in the cytosol_0. 1 2 Ethanediol NAD plus oxidoreductase (EC 1.1.1.77), encoded by ACZ81_RS07000.

Subsystem: Glyoxylate and dicarboxylate metabolism